Glycerophospholipid metabolism in Salmonella enterica subsp enterica serovar Enteritidis str 576709 (part 2 of 2)
Subsystem of AGORA2 Salmonella enterica subsp enterica serovar Enteritidis str 576709, a genome-scale metabolic model of Salmonella enterica subsp enterica serovar Enteritidis str 576709, version 2.01. It holds 203 reactions and 67 genes.

104. isotetradecanoyl-glycerol-3-phosphate O-acyltransferase, EC 2.3.1.15
   Glycerol 3-phosphate + proton + fa1coa,Iso-C14:0 CoA Isotetradecanoyl-CoA => 1-isotetradecanoyl-sn-glycerol 3-phosphate (12-methyl-tridecanoyl, iso-C14) + Coenzyme A  (cytosol)
   Genes: (WP_001272784.1 or SEEE6709_RS28970) or (SEEE6709_RS35560 and SEEE6709_RS45670)

105. isotetradecanoyl-1-acylglycerol-3-phosphate O-acyltransferase, EC 2.3.1.51
   1-isotetradecanoyl-sn-glycerol 3-phosphate (12-methyl-tridecanoyl, iso-C14) + fa1coa,Iso-C14:0 CoA Isotetradecanoyl-CoA => Coenzyme A + proton + 1,2-diisotetradecanoyl-sn-glycerol 3-phosphate (12-methyl-tridecanoyl, iso-C14)  (cytosol)
   Genes: SEEE6709_RS45505 or WP_000965730.1

106. isotetradecanoyl-phosphatidate cytidylyltransferase, EC 2.7.7.41
   CTP + proton + 1,2-diisotetradecanoyl-sn-glycerol 3-phosphate (12-methyl-tridecanoyl, iso-C14) => CDP-1,2-diisotetradecanoylglycerol (12-methyl-tridecanoyl, iso-C14) + Diphosphate  (cytosol)
   Genes: WP_000922422.1 or SEEE6709_RS38970

107. isotetradecanoyl-CDPdiacylglycerolsn-glycerol-3-phosphate 3-phosphatidyltransferase, EC 2.7.8.5
   CDP-1,2-diisotetradecanoylglycerol (12-methyl-tridecanoyl, iso-C14) + Glycerol 3-phosphate => CMP + proton + Phosphatidylglycerophosphate (12-methyltridecanoyl, iso-C14)  (cytosol)
   Genes: SEEE6709_RS40915 or WP_001160192.1

108. isotetradecanoyl-Phosphatidylglycerophosphate phosphohydrolase, EC 3.1.3.27
   Water + Phosphatidylglycerophosphate (12-methyltridecanoyl, iso-C14) => Phosphatidylglycerol (12-methyltridecanoyl, iso-C14) + hydrogenphosphate  (cytosol)
   Genes: (SEEE6709_RS31690 or WP_000154063.1) or (WP_000948651.1 or SEEE6709_RS25815)

109. isotetradecanoyl-CDPdiacylglycerol-serine O-phosphatidyltransferase, EC 2.7.8.8
   CDP-1,2-diisotetradecanoylglycerol (12-methyl-tridecanoyl, iso-C14) + L-serine => CMP + proton + Phosphatidylserine (12-methyl-tridecanoyl, iso-C14)  (cytosol)
   Genes: SEEE6709_RS27500

110. isotetradecanoyl-phosphatidylserine decarboxylase, EC 4.1.1.65
   proton + Phosphatidylserine (12-methyl-tridecanoyl, iso-C14) => Carbon dioxide + Phosphatidylethanolamine (12-methyl-tridecanoyl, iso-C14)  (cytosol)
   Genes: SEEE6709_RS29505

111. isopentadecanoyl-glycerol-3-phosphate O-acyltransferase, EC 2.3.1.15
   Glycerol 3-phosphate + proton + fa3coa,Iso-C15:0 CoA Isopentadecanoyl-CoA => 1-isopentadecanoyl-sn-glycerol 3-phosphate (13-methyl-tetradecanoyl, iso-C15) + Coenzyme A  (cytosol)
   Genes: (SEEE6709_RS28970 or WP_001272784.1) or (SEEE6709_RS35560 and SEEE6709_RS45670)

112. isopentadecanoyl-1-acylglycerol-3-phosphate O-acyltransferase, EC 2.3.1.51
   1-isopentadecanoyl-sn-glycerol 3-phosphate (13-methyl-tetradecanoyl, iso-C15) + fa3coa,Iso-C15:0 CoA Isopentadecanoyl-CoA => Coenzyme A + proton + 1,2-diisopentadecanoyl-sn-glycerol 3-phosphate (13-methyl-tetradecanoyl, iso-C15)  (cytosol)
   Genes: SEEE6709_RS45505 or WP_000965730.1

113. isopentadecanoyl-phosphatidate cytidylyltransferase, EC 2.7.7.41
   CTP + proton + 1,2-diisopentadecanoyl-sn-glycerol 3-phosphate (13-methyl-tetradecanoyl, iso-C15) => CDP-1,2-diisopentadecanoylglycerol (13-methyl-tetradecanoyl, iso-C15) + Diphosphate  (cytosol)
   Genes: WP_000922422.1 or SEEE6709_RS38970

114. isopentadecanoyl-CDPdiacylglycerolsn-glycerol-3-phosphate 3-phosphatidyltransferase, EC 2.7.8.5
   CDP-1,2-diisopentadecanoylglycerol (13-methyl-tetradecanoyl, iso-C15) + Glycerol 3-phosphate => CMP + proton + Phosphatidylglycerophosphate (13-methyltetradecanoyl, iso-C15)  (cytosol)
   Genes: WP_001160192.1 or SEEE6709_RS40915

115. isopentadecanoyl-Phosphatidylglycerophosphate phosphohydrolase, EC 3.1.3.27
   Water + Phosphatidylglycerophosphate (13-methyltetradecanoyl, iso-C15) => Phosphatidylglycerol (13-methyltetradecanoyl, iso-C15) + hydrogenphosphate  (cytosol)
   Genes: (WP_000154063.1 or SEEE6709_RS31690) or (SEEE6709_RS25815 or WP_000948651.1)

116. isopentadecanoyl-CDPdiacylglycerol-serine O-phosphatidyltransferase, EC 2.7.8.8
   CDP-1,2-diisopentadecanoylglycerol (13-methyl-tetradecanoyl, iso-C15) + L-serine => CMP + proton + Phosphatidylserine (13-methyl-tetradecanoyl, iso-C15)  (cytosol)
   Genes: SEEE6709_RS27500

117. isopentadecanoyl-phosphatidylserine decarboxylase, EC 4.1.1.65
   proton + Phosphatidylserine (13-methyl-tetradecanoyl, iso-C15) => Carbon dioxide + Phosphatidylethanolamine (13-methyl-tetradecanoyl, iso-C15)  (cytosol)
   Genes: SEEE6709_RS29505

118. isohexadecanoyl-glycerol-3-phosphate O-acyltransferase, EC 2.3.1.15
   Glycerol 3-phosphate + proton + fa6coa,Iso-C16:0 CoA Isohexadecanoyl-CoA => 1-isohexadecanoyl-sn-glycerol 3-phosphate (14-methyl-pentadecanoyl, iso-C16) + Coenzyme A  (cytosol)
   Genes: (WP_001272784.1 or SEEE6709_RS28970) or (SEEE6709_RS35560 and SEEE6709_RS45670)

119. isohexadecanoyl-1-acylglycerol-3-phosphate O-acyltransferase, EC 2.3.1.51
   1-isohexadecanoyl-sn-glycerol 3-phosphate (14-methyl-pentadecanoyl, iso-C16) + fa6coa,Iso-C16:0 CoA Isohexadecanoyl-CoA => Coenzyme A + proton + 1,2-diisohexadecanoyl-sn-glycerol 3-phosphate (14-methyl-pentadecanoyl, iso-C16)  (cytosol)
   Genes: WP_000965730.1 or SEEE6709_RS45505

120. isohexadecanoyl-phosphatidate cytidylyltransferase, EC 2.7.7.41
   CTP + proton + 1,2-diisohexadecanoyl-sn-glycerol 3-phosphate (14-methyl-pentadecanoyl, iso-C16) => CDP-1,2-diisohexadecanoylglycerol (14-methyl-pentadecanoyl, iso-C16) + Diphosphate  (cytosol)
   Genes: WP_000922422.1 or SEEE6709_RS38970

121. isohexadecanoyl-CDPdiacylglycerolsn-glycerol-3-phosphate 3-phosphatidyltransferase, EC 2.7.8.5
   CDP-1,2-diisohexadecanoylglycerol (14-methyl-pentadecanoyl, iso-C16) + Glycerol 3-phosphate => CMP + proton + Phosphatidylglycerophosphate (14-methylpentadecanoyl, iso-C16)  (cytosol)
   Genes: SEEE6709_RS40915 or WP_001160192.1

122. isohexadecanoyl-Phosphatidylglycerophosphate phosphohydrolase, EC 3.1.3.27
   Water + Phosphatidylglycerophosphate (14-methylpentadecanoyl, iso-C16) => Phosphatidylglycerol (14-methylpentadecanoyl, iso-C16) + hydrogenphosphate  (cytosol)
   Genes: (SEEE6709_RS31690 or WP_000154063.1) or (SEEE6709_RS25815 or WP_000948651.1)

123. isohexadecanoyl-CDPdiacylglycerol-serine O-phosphatidyltransferase, EC 2.7.8.8
   CDP-1,2-diisohexadecanoylglycerol (14-methyl-pentadecanoyl, iso-C16) + L-serine => CMP + proton + Phosphatidylserine (14-methyl-pentadecanoyl, iso-C16)  (cytosol)
   Genes: SEEE6709_RS27500

124. isohexadecanoyl-phosphatidylserine decarboxylase, EC 4.1.1.65
   proton + Phosphatidylserine (14-methyl-pentadecanoyl, iso-C16) => Carbon dioxide + Phosphatidylethanolamine (14-methyl-pentadecanoyl, iso-C16)  (cytosol)
   Genes: SEEE6709_RS29505

125. isoheptadecanoyl-glycerol-3-phosphate O-acyltransferase, EC 2.3.1.15
   Glycerol 3-phosphate + fa11coa, Iso-C17:0 CoA Isoheptadecanoyl-CoA => 1-isoheptadecanoyl-sn-glycerol 3-phosphate (15-methyl-hexadecanoyl, iso-C17) + Coenzyme A  (cytosol)
   Genes: (WP_001272784.1 or SEEE6709_RS28970) or (SEEE6709_RS45670 and SEEE6709_RS35560)

126. isoheptadecanoyl-1-acylglycerol-3-phosphate O-acyltransferase, EC 2.3.1.51
   1-isoheptadecanoyl-sn-glycerol 3-phosphate (15-methyl-hexadecanoyl, iso-C17) + fa11coa, Iso-C17:0 CoA Isoheptadecanoyl-CoA => Coenzyme A + 1,2-diisoheptadecanoyl-sn-glycerol 3-phosphate (15-methyl-hexadecanoyl, iso-C17)  (cytosol)
   Genes: SEEE6709_RS45505 or WP_000965730.1

127. isoheptadecanoyl-phosphatidate cytidylyltransferase, EC 2.7.7.41
   CTP + proton + 1,2-diisoheptadecanoyl-sn-glycerol 3-phosphate (15-methyl-hexadecanoyl, iso-C17) => CDP-1,2-diisoheptadecanoylglycerol (15-methyl-hexadecanoyl, iso-C17) + Diphosphate  (cytosol)
   Genes: WP_000922422.1 or SEEE6709_RS38970

128. isoheptadecanoyl-CDPdiacylglycerolsn-glycerol-3-phosphate 3-phosphatidyltransferase, EC 2.7.8.5
   CDP-1,2-diisoheptadecanoylglycerol (15-methyl-hexadecanoyl, iso-C17) + Glycerol 3-phosphate => CMP + proton + Phosphatidylglycerophosphate (15-methyl-hexadecanoyl, iso-C17)  (cytosol)
   Genes: SEEE6709_RS40915 or WP_001160192.1

129. isoheptadecanoyl-Phosphatidylglycerophosphate phosphohydrolase, EC 3.1.3.27
   Water + Phosphatidylglycerophosphate (15-methyl-hexadecanoyl, iso-C17) => Phosphatidylglycerol (15-methyl-hexadecanoyl, iso-C17) + hydrogenphosphate  (cytosol)
   Genes: (SEEE6709_RS31690 or WP_000154063.1) or (SEEE6709_RS25815 or WP_000948651.1)

130. isoheptadecanoyl-CDPdiacylglycerol-serine O-phosphatidyltransferase, EC 2.7.8.8
   CDP-1,2-diisoheptadecanoylglycerol (15-methyl-hexadecanoyl, iso-C17) + L-serine => CMP + proton + Phosphatidylserine (15-methyl-hexadecanoyl, iso-C17)  (cytosol)
   Genes: SEEE6709_RS27500

131. isoheptadecanoyl-phosphatidylserine decarboxylase, EC 4.1.1.65
   proton + Phosphatidylserine (15-methyl-hexadecanoyl, iso-C17) => Carbon dioxide + Phosphatidylethanolamine (15-methyl-hexadecanoyl, iso-C17)  (cytosol)
   Genes: SEEE6709_RS29505

132. Glycerol-3-Phosphate Dehydrogenase (NAD), EC 1.1.1.94
   Glycerol 3-phosphate + Nicotinamide adenine dinucleotide <=> Dihydroxyacetone phosphate + proton + Nicotinamide adenine dinucleotide - reduced  (cytosol)
   Genes: SEEE6709_RS42430 or SEEE6709_RS42430

133. Alkaline Phosphatase, EC 3.1.3.1
   Dihydroxyacetone phosphate + Water => glycerone + hydrogenphosphate  (cytosol)
   Genes: WP_000985570.1 or WP_000217902.1

134. Acyl-CoA:glycerone-phosphate O-acyltransferase
   Acyl coenzyme A + Dihydroxyacetone phosphate <=> 1-acylglycerone 3-phosphate(2-) + Coenzyme A + proton  (cytosol)
   Genes: SEEE6709_RS28795 or WP_001122767.1

135. glycerol-3-phosphate dehydrogenase (NADP), EC 1.1.1.94
   Glycerol 3-phosphate + Nicotinamide adenine dinucleotide phosphate => Dihydroxyacetone phosphate + proton + Nicotinamide adenine dinucleotide phosphate - reduced  (cytosol)
   Genes: SEEE6709_RS42430 or SEEE6709_RS42430

136. glycerol-3-phosphate dehydrogenase (ubiquinone-8), EC 1.1.99.5
   Glycerol 3-phosphate + Ubiquinone-8 => Dihydroxyacetone phosphate + Ubiquinol-8  (cytosol)
   Genes: WP_000448179.1

137. glycerol-3-phosphate dehydrogenase (menaquinone-8), EC 1.1.99.5
   Glycerol 3-phosphate + Menaquinone 8 => Dihydroxyacetone phosphate + Menaquinol 8  (cytosol)
   Genes: SEEE6709_RS27960 or (SEEE6709_RS34085 and (WP_000667146.1 or SEEE6709_RS34080))

138. glycerol-3-phosphate dehydrogenase (demethylmenaquinone-8), EC 1.1.99.5
   2-Demethylmenaquinone 8 + Glycerol 3-phosphate => 2-Demethylmenaquinol 8 + Dihydroxyacetone phosphate  (cytosol)
   Genes: SEEE6709_RS27960 or ((WP_000667146.1 or SEEE6709_RS34080) and SEEE6709_RS34085)

139. glycerol 3 phosphate dehydrogenase FAD irreversible
   Flavin adenine dinucleotide oxidized + Glycerol 3-phosphate => Dihydroxyacetone phosphate + Flavin adenine dinucleotide reduced  (cytosol)
   Genes: (SEEE6709_RS34080 or WP_000667146.1) or SEEE6709_RS27960 or SEEE6709_RS34085 or WP_000448179.1

140. Phosphatidylserine syntase (n-C14:0), EC 2.7.8.8
   CDP-1,2-ditetradecanoylglycerol + L-serine => CMP + proton + phosphatidylserine (ditetradecanoyl, n-C14:0)  (cytosol)
   Genes: SEEE6709_RS27500

141. Phosphatidylserine decarboxylase (n-C14:0), EC 4.1.1.65
   proton + phosphatidylserine (ditetradecanoyl, n-C14:0) => Carbon dioxide + phosphatidylethanolamine (ditetradecanoyl, n-C14:0)  (cytosol)
   Genes: SEEE6709_RS29505

142. N-Acyl-L-amino-acid amidohydrolase
   N-Acyl-L-amino acid + Water <=> R total + proton + L-2-Amino acid  (cytosol)
   Genes: WP_001277825.1

143. 6-carboxyhexanoate-CoA ligase, EC 6.2.1.14
   ATP + Coenzyme A + Pimelate => AMP + Pimeloyl-CoA + Diphosphate  (cytosol)

144. diacylglycerol kinase (n-C12:0), EC 2.7.1.107
   1,2-Diacyl-sn-glycerol (didodecanoyl, n-C12:0) + ATP => ADP + proton + 1,2-didodecanoyl-sn-glycerol 3-phosphate  (cytosol)
   Genes: SEEE6709_RS28975 or WP_000002900.1

145. diacylglycerol kinase (n-C14:0), EC 2.7.1.107
   1,2-Diacyl-sn-glycerol (ditetradecanoyl, n-C14:0) + ATP => ADP + proton + 1,2-ditetradecanoyl-sn-glycerol 3-phosphate  (cytosol)
   Genes: WP_000002900.1 or SEEE6709_RS28975

146. diacylglycerol kinase (n-C14:1), EC 2.7.1.107
   1,2-Diacyl-sn-glycerol (ditetradec-7-enoyl, n-C14:1) + ATP => ADP + proton + 1,2-ditetradec-7-enoyl-sn-glycerol 3-phosphate  (cytosol)
   Genes: WP_000002900.1 or SEEE6709_RS28975

147. diacylglycerol kinase (n-C16:0), EC 2.7.1.107
   1,2-Diacyl-sn-glycerol (dihexadecanoyl, n-C16:0) + ATP => ADP + proton + 1,2-dihexadecanoyl-sn-glycerol 3-phosphate  (cytosol)
   Genes: WP_000002900.1 or SEEE6709_RS28975

148. diacylglycerol kinase (n-C16:1), EC 2.7.1.107
   1,2-Diacyl-sn-glycerol (dihexadec-9-enoyl, n-C16:1) + ATP => ADP + proton + 1,2-dihexadec-9-enoyl-sn-glycerol 3-phosphate  (cytosol)
   Genes: WP_000002900.1 or SEEE6709_RS28975

149. diacylglycerol kinase (n-C18:0), EC 2.7.1.107
   1,2-Diacyl-sn-glycerol (dioctadecanoyl, n-C18:0) + ATP => ADP + proton + 1,2-dioctadecanoyl-sn-glycerol 3-phosphate  (cytosol)
   Genes: WP_000002900.1 or SEEE6709_RS28975

150. diacylglycerol kinase (n-C18:1), EC 2.7.1.107
   1,2-Diacyl-sn-glycerol (dioctadec-11-enoyl, n-C18:1) + ATP => ADP + proton + 1,2-dioctadec-11-enoyl-sn-glycerol 3-phosphate  (cytosol)
   Genes: SEEE6709_RS28975 or WP_000002900.1

151. Ethanolamine-Phosphate Cytidylyltransferase, EC 2.7.7.14
   (2-Aminoethyl)phosphonate + CTP + proton => CMP-2-aminoethylphosphonate + Diphosphate  (cytosol)
   Genes: SEEE6709_RS30625

152. Glycerophosphodiester Phosphodiesterase (Glycerophosphocholine), EC 3.1.4.2, 3.1.4.46
   sn-Glycero-3-phosphocholine + Water => Choline + Glycerol 3-phosphate + proton  (cytosol)
   Genes: (WP_000073555.1 or WP_000858952.1 or SEEE6709_RS28090) or SEEE6709_RS34095

153. Choline dehydrogenase (NADP)
   Choline + Nicotinamide adenine dinucleotide phosphate <=> betaine aldehyde + proton + Nicotinamide adenine dinucleotide phosphate - reduced  (cytosol)
   Genes: SEEE6709_RS40140 or WP_000645184.1 or SEEE6709_RS30080 or WP_000152558.1 or WP_000864924.1

154. Phosphatidylcholine:Sterol O-Acyltransferase, EC 2.3.1.43
   cholesterol + Phosphatidylcholine => lysophosphatidylcholine + cholesterol ester  (cytosol)
   Genes: WP_000118943.1 or SEEE6709_RS27310

155. Lysolecithin 2,3-acylmutase
   2-Acyl-Sn-Glycero-3-Phosphocholine <=> lysophosphatidylcholine  (cytosol)
   Genes: WP_000071169.1 or SEEE6709_RS46075

156. anteisoheptadecanoyl-Diacylglycerol kinase, EC 2.7.1.107
   1,2-Dianteisoheptadecanoyl-sn-glycerol + ATP => ADP + proton + 1,2-dianteisoheptadecanoyl-sn-glycerol 3-phosphate (14-methyl-hexadecanoyl, anteiso-C17)  (cytosol)
   Genes: SEEE6709_RS28975 or WP_000002900.1

157. anteisopentadecanoyl-Diacylglycerol kinase, EC 2.7.1.107
   1,2-Dianteisopentadecanoyl-sn-glycerol + ATP => ADP + proton + 1,2-dianteisopentadecanoyl-sn-glycerol 3-phosphate (12-methyl-tetradecanoyl, anteiso-C15)  (cytosol)
   Genes: WP_000002900.1 or SEEE6709_RS28975

158. isoheptadecanoyl-Diacylglycerol kinase, EC 2.7.1.107
   1,2-Diisoheptadecanoyl-sn-glycerol + ATP => ADP + proton + 1,2-diisoheptadecanoyl-sn-glycerol 3-phosphate (15-methyl-hexadecanoyl, iso-C17)  (cytosol)
   Genes: WP_000002900.1 or SEEE6709_RS28975

159. isohexadecanoyl-Diacylglycerol kinase, EC 2.7.1.107
   1,2-Diisohexadecanoyl-sn-glycerol + ATP => ADP + proton + 1,2-diisohexadecanoyl-sn-glycerol 3-phosphate (14-methyl-pentadecanoyl, iso-C16)  (cytosol)
   Genes: SEEE6709_RS28975 or WP_000002900.1

160. isopentadecanoyl-Diacylglycerol kinase, EC 2.7.1.107
   1,2-Diisopentadecanoyl-sn-glycerol + ATP => ADP + proton + 1,2-diisopentadecanoyl-sn-glycerol 3-phosphate (13-methyl-tetradecanoyl, iso-C15)  (cytosol)
   Genes: WP_000002900.1 or SEEE6709_RS28975

161. isotetradecanoyl-Diacylglycerol kinase, EC 2.7.1.107
   1,2-Diisotetradecanoyl-sn-glycerol + ATP => ADP + proton + 1,2-diisotetradecanoyl-sn-glycerol 3-phosphate (12-methyl-tridecanoyl, iso-C14)  (cytosol)
   Genes: WP_000002900.1 or SEEE6709_RS28975

162. Lysophospholipase L1 (2-acylglycerophosphoethanolamine, n-C12:0), EC 3.1.1.5
   1-Acyl-sn-glycero-3-phosphoethanolamine (n-C12:0) + Water => laurate + sn-Glycero-3-phosphoethanolamine + proton  (cytosol)
   Genes: SEEE6709_RS37310 or WP_000487682.1

163. Glycerophosphodiester phosphodiesterase (Glycerophosphoethanolamine), EC 3.1.4.46
   sn-Glycero-3-phosphoethanolamine + Water => Ethanolamine + Glycerol 3-phosphate + proton  (cytosol)
   Genes: (WP_000858952.1 or SEEE6709_RS28090 or WP_000073555.1) or SEEE6709_RS34095

164. Lysophospholipase L1 (2-acylglycerophosphoethanolamine, n-C14:0), EC 3.1.1.5
   1-Acyl-sn-glycero-3-phosphoethanolamine (n-C14:0) + Water => sn-Glycero-3-phosphoethanolamine + proton + tetradecanoate (n-C14:0)  (cytosol)
   Genes: SEEE6709_RS37310 or WP_000487682.1

165. Lysophospholipase L1 (2-acylglycerophosphoethanolamine, n-C14:1), EC 3.1.1.5
   1-Acyl-sn-glycero-3-phosphoethanolamine (n-C14:1) + Water => sn-Glycero-3-phosphoethanolamine + proton + tetradecenoate (n-C14:1)  (cytosol)
   Genes: SEEE6709_RS37310 or WP_000487682.1

166. Lysophospholipase L1 (2-acylglycerophosphoethanolamine, n-C16:0), EC 3.1.1.5
   1-Acyl-sn-glycero-3-phosphoethanolamine (n-C16:0) + Water => sn-Glycero-3-phosphoethanolamine + proton + Hexadecanoate (n-C16:0)  (cytosol)
   Genes: SEEE6709_RS37310 or WP_000487682.1

167. Lysophospholipase L1 (2-acylglycerophosphoethanolamine, n-C16:1), EC 3.1.1.5
   1-Acyl-sn-glycero-3-phosphoethanolamine (n-C16:1) + Water => sn-Glycero-3-phosphoethanolamine + proton + Hexadecenoate (n-C16:1)  (cytosol)
   Genes: WP_000487682.1 or SEEE6709_RS37310

168. Lysophospholipase L1 (2-acylglycerophosphoethanolamine, n-C18:0), EC 3.1.1.5
   1-Acyl-sn-glycero-3-phosphoethanolamine (n-C18:0) + Water => sn-Glycero-3-phosphoethanolamine + proton + octadecanoate (n-C18:0)  (cytosol)
   Genes: WP_000487682.1 or SEEE6709_RS37310

169. Lysophospholipase L1 (2-acylglycerophosphoethanolamine, n-C18:1), EC 3.1.1.5
   1-Acyl-sn-glycero-3-phosphoethanolamine (n-C18:1) + Water => sn-Glycero-3-phosphoethanolamine + proton + octadecenoate (n-C18:1)  (cytosol)
   Genes: SEEE6709_RS37310 or WP_000487682.1

170. Lysophospholipase L1 (2-acylglycerophosphoglycerol, n-C12:0), EC 3.1.1.5
   1-Acyl-sn-glycero-3-phosphoglycerol (n-C12:0) + Water => laurate + Glycerophosphoglycerol + proton  (cytosol)
   Genes: SEEE6709_RS37310 or WP_000487682.1

171. Glycerophosphodiester phosphodiesterase (Glycerophosphoglycerol), EC 3.1.4.46
   Glycerophosphoglycerol + Water => Glycerol 3-phosphate + Glycerol + proton  (cytosol)
   Genes: (SEEE6709_RS28090 or WP_000858952.1 or WP_000073555.1) or SEEE6709_RS34095

172. Lysophospholipase L1 (2-acylglycerophosphoglycerol, n-C14:0), EC 3.1.1.5
   1-Acyl-sn-glycero-3-phosphoglycerol (n-C14:0) + Water => Glycerophosphoglycerol + proton + tetradecanoate (n-C14:0)  (cytosol)
   Genes: SEEE6709_RS37310 or WP_000487682.1

173. Lysophospholipase L1 (2-acylglycerophosphoglycerol, n-C14:1), EC 3.1.1.5
   1-Acyl-sn-glycero-3-phosphoglycerol (n-C14:1) + Water => Glycerophosphoglycerol + proton + tetradecenoate (n-C14:1)  (cytosol)
   Genes: WP_000487682.1 or SEEE6709_RS37310

174. Lysophospholipase L1 (2-acylglycerophosphoglycerol, n-C16:0), EC 3.1.1.5
   1-Acyl-sn-glycero-3-phosphoglycerol (n-C16:0) + Water => Glycerophosphoglycerol + proton + Hexadecanoate (n-C16:0)  (cytosol)
   Genes: WP_000487682.1 or SEEE6709_RS37310

175. Lysophospholipase L1 (2-acylglycerophosphoglycerol, n-C16:1), EC 3.1.1.5
   1-Acyl-sn-glycero-3-phosphoglycerol (n-C16:1) + Water => Glycerophosphoglycerol + proton + Hexadecenoate (n-C16:1)  (cytosol)
   Genes: SEEE6709_RS37310 or WP_000487682.1

176. Lysophospholipase L1 (2-acylglycerophosphoglycerol, n-C18:0), EC 3.1.1.5
   1-Acyl-sn-glycero-3-phosphoglycerol (n-C18:0) + Water => Glycerophosphoglycerol + proton + octadecanoate (n-C18:0)  (cytosol)
   Genes: SEEE6709_RS37310 or WP_000487682.1

177. Lysophospholipase L1 (2-acylglycerophosphoglycerol, n-C18:1), EC 3.1.1.5
   1-Acyl-sn-glycero-3-phosphoglycerol (n-C18:1) + Water => Glycerophosphoglycerol + proton + octadecenoate (n-C18:1)  (cytosol)
   Genes: SEEE6709_RS37310 or WP_000487682.1

178. Lysophospholipase L2 (2-acylglycerophosphotidate, n-C12:0), EC 3.1.1.5
   2-dodecanoyl-sn-glycerol 3-phosphate + Water => laurate + Glycerol 3-phosphate + 2 proton  (cytosol)
   Genes: SEEE6709_RS37310 or WP_000487682.1

179. Lysophospholipase L2 (2-acylglycerophosphotidate, n-C14:0), EC 3.1.1.5
   2-tetradecanoyl-sn-glycerol 3-phosphate + Water => Glycerol 3-phosphate + 2 proton + tetradecanoate (n-C14:0)  (cytosol)
   Genes: SEEE6709_RS37310 or WP_000487682.1

180. Lysophospholipase L2 (2-acylglycerophosphotidate, n-C14:1), EC 3.1.1.5
   2-tetradec-7-enoyl-sn-glycerol 3-phosphate + Water => Glycerol 3-phosphate + 2 proton + tetradecenoate (n-C14:1)  (cytosol)
   Genes: SEEE6709_RS37310 or WP_000487682.1

181. Lysophospholipase L2 (2-acylglycerophosphotidate, n-C16:0), EC 3.1.1.5
   2-hexadecanoyl-sn-glycerol 3-phosphate + Water => Glycerol 3-phosphate + 2 proton + Hexadecanoate (n-C16:0)  (cytosol)
   Genes: SEEE6709_RS37310 or WP_000487682.1

182. Lysophospholipase L2 (2-acylglycerophosphotidate, n-C16:1), EC 3.1.1.5
   2-hexadec-9-enoyl-sn-glycerol 3-phosphate + Water => Glycerol 3-phosphate + 2 proton + Hexadecenoate (n-C16:1)  (cytosol)
   Genes: WP_000487682.1 or SEEE6709_RS37310

183. Lysophospholipase L2 (2-acylglycerophosphotidate, n-C18:0), EC 3.1.1.5
   2-octadecanoyl-sn-glycerol 3-phosphate + Water => Glycerol 3-phosphate + 2 proton + octadecanoate (n-C18:0)  (cytosol)
   Genes: WP_000487682.1 or SEEE6709_RS37310

184. Lysophospholipase L2 (2-acylglycerophosphotidate, n-C18:1), EC 3.1.1.5
   2-octadec-11-enoyl-sn-glycerol 3-phosphate + Water => Glycerol 3-phosphate + 2 proton + octadecenoate (n-C18:1)  (cytosol)
   Genes: WP_000487682.1 or SEEE6709_RS37310

185. Lysophospholipase L2 (2-acylglycerophosphoethanolamine, n-C12:0), EC 3.1.1.5
   2-Acyl-sn-glycero-3-phosphoethanolamine (n-C12:0) + Water => laurate + sn-Glycero-3-phosphoethanolamine + proton  (cytosol)
   Genes: WP_000487682.1 or SEEE6709_RS37310

186. Lysophospholipase L2 (2-acylglycerophosphoethanolamine, n-C14:0), EC 3.1.1.5
   2-Acyl-sn-glycero-3-phosphoethanolamine (n-C14:0) + Water => sn-Glycero-3-phosphoethanolamine + proton + tetradecanoate (n-C14:0)  (cytosol)
   Genes: SEEE6709_RS37310 or WP_000487682.1

187. Lysophospholipase L2 (2-acylglycerophosphoethanolamine, n-C14:1), EC 3.1.1.5
   2-Acyl-sn-glycero-3-phosphoethanolamine (n-C14:1) + Water => sn-Glycero-3-phosphoethanolamine + proton + tetradecenoate (n-C14:1)  (cytosol)
   Genes: SEEE6709_RS37310 or WP_000487682.1

188. Lysophospholipase L2 (2-acylglycerophosphoethanolamine, n-C16:0), EC 3.1.1.5
   2-Acyl-sn-glycero-3-phosphoethanolamine (n-C16:0) + Water => sn-Glycero-3-phosphoethanolamine + proton + Hexadecanoate (n-C16:0)  (cytosol)
   Genes: SEEE6709_RS37310 or WP_000487682.1

189. Lysophospholipase L2 (2-acylglycerophosphoethanolamine, n-C16:1), EC 3.1.1.5
   2-Acyl-sn-glycero-3-phosphoethanolamine (n-C16:1) + Water => sn-Glycero-3-phosphoethanolamine + proton + Hexadecenoate (n-C16:1)  (cytosol)
   Genes: WP_000487682.1 or SEEE6709_RS37310

190. Lysophospholipase L2 (2-acylglycerophosphoethanolamine, n-C18:0), EC 3.1.1.5
   2-Acyl-sn-glycero-3-phosphoethanolamine (n-C18:0) + Water => sn-Glycero-3-phosphoethanolamine + proton + octadecanoate (n-C18:0)  (cytosol)
   Genes: WP_000487682.1 or SEEE6709_RS37310

191. Lysophospholipase L2 (2-acylglycerophosphoethanolamine, n-C18:1), EC 3.1.1.5
   2-Acyl-sn-glycero-3-phosphoethanolamine (n-C18:1) + Water => sn-Glycero-3-phosphoethanolamine + proton + octadecenoate (n-C18:1)  (cytosol)
   Genes: WP_000487682.1 or SEEE6709_RS37310

192. Lysophospholipase L2 (2-acylglycerophosphoglycerol, n-C12:0), EC 3.1.1.5
   2-Acyl-sn-glycero-3-phosphoglycerol (n-C12:0) + Water => laurate + Glycerophosphoglycerol + proton  (cytosol)
   Genes: SEEE6709_RS37310 or WP_000487682.1

193. Lysophospholipase L2 (2-acylglycerophosphoglycerol, n-C14:0), EC 3.1.1.5
   2-Acyl-sn-glycero-3-phosphoglycerol (n-C14:0) + Water => Glycerophosphoglycerol + proton + tetradecanoate (n-C14:0)  (cytosol)
   Genes: WP_000487682.1 or SEEE6709_RS37310

194. Lysophospholipase L2 (2-acylglycerophosphoglycerol, n-C14:1), EC 3.1.1.5
   2-Acyl-sn-glycero-3-phosphoglycerol (n-C14:1) + Water => Glycerophosphoglycerol + proton + tetradecenoate (n-C14:1)  (cytosol)
   Genes: SEEE6709_RS37310 or WP_000487682.1

195. Lysophospholipase L2 (2-acylglycerophosphoglycerol, n-C16:0), EC 3.1.1.5
   2-Acyl-sn-glycero-3-phosphoglycerol (n-C16:0) + Water => Glycerophosphoglycerol + proton + Hexadecanoate (n-C16:0)  (cytosol)
   Genes: SEEE6709_RS37310 or WP_000487682.1

196. Lysophospholipase L2 (2-acylglycerophosphoglycerol, n-C16:1), EC 3.1.1.5
   2-Acyl-sn-glycero-3-phosphoglycerol (n-C16:1) + Water => Glycerophosphoglycerol + proton + Hexadecenoate (n-C16:1)  (cytosol)
   Genes: SEEE6709_RS37310 or WP_000487682.1

197. Lysophospholipase L2 (2-acylglycerophosphoglycerol, n-C18:0), EC 3.1.1.5
   2-Acyl-sn-glycero-3-phosphoglycerol (n-C18:0) + Water => Glycerophosphoglycerol + proton + octadecanoate (n-C18:0)  (cytosol)
   Genes: WP_000487682.1 or SEEE6709_RS37310

198. Lysophospholipase L2 (2-acylglycerophosphoglycerol, n-C18:1), EC 3.1.1.5
   2-Acyl-sn-glycero-3-phosphoglycerol (n-C18:1) + Water => Glycerophosphoglycerol + proton + octadecenoate (n-C18:1)  (cytosol)
   Genes: WP_000487682.1 or SEEE6709_RS37310

199. Serine-phosphoethanolamine ethanolaminephosphohydrolase
   Water + Serine phosphoethanolamine <=> O-phosphonatoethanaminium(1-) + proton + L-serine  (cytosol)
   Genes: SEEE6709_RS45555

200. Phosphoethanolamine Cytidyltransferase, EC 2.7.7.14
   CTP + O-phosphonatoethanaminium(1-) + proton => CDP-ethanolamine(1-) + Diphosphate  (cytosol)
   Genes: SEEE6709_RS30625

201. Alkyl Acylglycerol Phosphoethanolamine Transferase
   1-alkyl 2-acylglycerol + CDP-ethanolamine(1-) + proton => 1-alkyl 2-acylglycerol 3-phosphoethanolamine + CMP + Water  (cytosol)
   Genes: WP_000964141.1 or SEEE6709_RS38465

202. S-Adenosyl-L-Methionine:Ethanolamine-Phosphate N-Methyltransferase, EC 2.1.1.103
   S-Adenosyl-L-methionine + O-phosphonatoethanaminium(1-) <=> N-methylethanolaminium phosphate(1-) + S-Adenosyl-L-homocysteine + proton  (cytosol)
   Genes: WP_000138962.1

203. CTP:N-methylethanolamine-phosphate cytidylyltransferase
   N-methylethanolaminium phosphate(1-) + CTP + proton <=> CDP-N-methylethanolamine + Diphosphate  (cytosol)
   Genes: SEEE6709_RS44260 or WP_000741653.1